Histidine biosynthesis in Saccharomyces cerevisiae
Subsystem of S. cerevisiae genome-scale model (bheavner/yeast_models), a genome-scale metabolic model of Saccharomyces cerevisiae. It holds 10 reactions.

1. Allantoinase, EC 3.5.2.5
   allantoin ⇌ allantoate  (cytoplasm)

2. Allantoicase, EC 3.5.3.4
   allantoate ⇌ (-)-ureidoglycolate + urea  (cytoplasm)

3. Ureidoglycolate hydrolase, EC 3.5.3.19
   (-)-ureidoglycolate ⇌ CO2 + glyoxylate + 2 NH3  (cytoplasm)

4. Dimethyladenosine transferase, EC 2.1.1.-
   2-nonaprenyl-6-hydroxyphenol + S-adenosyl-L-methionine → 2-nonaprenyl-6-methoxyphenol + S-adenosyl-L-homocysteine  (cytoplasm)

5. HNRNP arginine N-methyltransferase, EC 2.1.1.-
   L-histidine + S-adenosyl-L-methionine → N(pi)-methyl-L-histidine + S-adenosyl-L-homocysteine  (cytoplasm)

6. Ribose-phosphate pyrophosphokinase 1, EC 2.7.6.1
   ATP + D-ribose 5-phosphate ⇌ 5-phospho-alpha-D-ribose 1-diphosphate + AMP  (cytoplasm)

7. Ribose-phosphate pyrophosphokinase 2, EC 2.7.6.1
   ATP + D-ribose 5-phosphate ⇌ 5-phospho-alpha-D-ribose 1-diphosphate + AMP  (cytoplasm)

8. Ribose-phosphate pyrophosphokinase 3, EC 2.7.6.1
   ATP + D-ribose 5-phosphate ⇌ 5-phospho-alpha-D-ribose 1-diphosphate + AMP  (cytoplasm)

9. Ribose-phosphate pyrophosphokinase 4, EC 2.7.6.1
   ATP + D-ribose 5-phosphate ⇌ 5-phospho-alpha-D-ribose 1-diphosphate + AMP  (cytoplasm)

10. Ribose-phosphate pyrophosphokinase 5, EC 2.7.6.1
   ATP + D-ribose 5-phosphate ⇌ 5-phospho-alpha-D-ribose 1-diphosphate + AMP  (cytoplasm)